# Metabolic pathways - Janthinobacterium sp. LM6 (part 3 of 8)
KEGG pathway jal01100
Organism: Janthinobacterium sp. LM6 (Prokaryotes > Bacteria > Betaproteobacteria > Janthinobacterium)
Projected from a reference pathway through KEGG orthologs, so not all of it need apply to this organism.

[Tyrosine degradation, tyrosine => homogentisate (module M00044, complete in this genome)]
2) 3-(4-Hydroxyphenyl)pyruvate <=> Homogentisate. 3-(4-Hydroxyphenyl)pyruvate + Oxygen <=> Homogentisate + CO2 (R02521, EC 1.13.11.27). Catalysed by 4-hydroxyphenylpyruvate dioxygenase: BZG29_02825.
3) Homogentisate <=> 4-Maleylacetoacetate. Homogentisate + Oxygen <=> 4-Maleylacetoacetate (R02519, EC 1.13.11.5). Catalysed by homogentisate 1,2-dioxygenase: BZG29_16530.
4) 4-Maleylacetoacetate <=> 4-Fumarylacetoacetate (R03181, EC 5.2.1.2). Catalysed by maleylacetoacetate isomerase: BZG29_20910.
5) 4-Fumarylacetoacetate <=> Acetoacetate + Fumarate. Acetoacetate + Fumarate <=> 4-Fumarylacetoacetate + H2O (R01364, EC 3.7.1.2). Catalysed by fumarylacetoacetate (FAA) hydrolase: BZG29_20915, BZG29_23020.

[Histidine degradation, histidine => N-formiminoglutamate => glutamate (module M00045, complete in this genome)]
1) L-Histidine <=> Urocanate. L-Histidine <=> Urocanate + Ammonia (R01168, EC 4.3.1.3). Catalysed by histidine ammonia-lyase: BZG29_25870.
2) Urocanate <=> 4-Imidazolone-5-propanoate. 4-Imidazolone-5-propanoate <=> Urocanate + H2O (R02914, EC 4.2.1.49). Catalysed by urocanate hydratase: BZG29_25875.
3) 4-Imidazolone-5-propanoate <=> N-Formimino-L-glutamate. 4-Imidazolone-5-propanoate + H2O <=> N-Formimino-L-glutamate (R02288, EC 3.5.2.7). Catalysed by imidazolonepropionase: BZG29_25850.
4) N-Formimino-L-glutamate <=> N-Formyl-L-glutamate. N-Formimino-L-glutamate + H2O <=> N-Formyl-L-glutamate + Ammonia (R02286, EC 3.5.3.13). Catalysed by formimidoylglutamate deiminase: BZG29_25860.
5) N-Formyl-L-glutamate <=> L-Glutamate. N-Formyl-L-glutamate + H2O <=> Formate + L-Glutamate (R00525, EC 3.5.1.68). Catalysed by N-formylglutamate deformylase: BZG29_25865.

[NAD biosynthesis, aspartate => quinolinate => NAD (module M00115, complete in this genome)]
1) L-Aspartate <=> Iminoaspartate. L-Aspartate + Oxygen <=> Iminoaspartate + Hydrogen peroxide (R00481, EC 1.4.3.16). Catalysed by L-aspartate oxidase: BZG29_14570.
2) Iminoaspartate <=> Quinolinate. Quinolinate + 2 H2O + Orthophosphate <=> Iminoaspartate + Glycerone phosphate (R04292, EC 2.5.1.72). Catalysed by quinolinate synthase: BZG29_16050.
3) Quinolinate <=> Nicotinate D-ribonucleotide. Nicotinate D-ribonucleotide + Diphosphate + CO2 <=> Quinolinate + 5-Phospho-alpha-D-ribose 1-diphosphate (R03348, EC 2.4.2.19). Catalysed by nicotinate-nucleotide pyrophosphorylase (carboxylating): BZG29_16045.
4) Nicotinate D-ribonucleotide <=> Deamino-NAD+. ATP + Nicotinate D-ribonucleotide <=> Diphosphate + Deamino-NAD+ (R03005, EC 2.7.7.1, 2.7.7.18). Catalysed by nicotinate-nucleotide adenylyltransferase: BZG29_24075; HTH-type transcriptional regulator, transcriptional repressor of NAD biosynthesis genes: BZG29_11370; bifunctional NMN adenylyltransferase/nudix hydrolase: BZG29_01335.
5) Deamino-NAD+ <=> NAD+. ATP + Deamino-NAD+ + L-Glutamine + H2O <=> AMP + Diphosphate + NAD+ + L-Glutamate (R00257, EC 6.3.5.1). Catalysed by NAD+ synthase (glutamine-hydrolysing): BZG29_01340, BZG29_09950.

[Pentose phosphate pathway, non-oxidative phase, fructose-6P => ribose-5P (module M00007, complete in this genome)]
1) D-Fructose 6-phosphate + D-Glyceraldehyde 3-phosphate <=> D-Erythrose 4-phosphate + D-Xylulose 5-phosphate (R01067, EC 2.2.1.1). Catalysed by transketolase: BZG29_06540.
2) D-Erythrose 4-phosphate + D-Fructose 6-phosphate <=> Sedoheptulose 7-phosphate + D-Glyceraldehyde 3-phosphate. Sedoheptulose 7-phosphate + D-Glyceraldehyde 3-phosphate <=> D-Erythrose 4-phosphate + D-Fructose 6-phosphate (R08575, EC 2.2.1.2). Catalysed by transaldolase: BZG29_15870, BZG29_22680.
3) Sedoheptulose 7-phosphate + D-Glyceraldehyde 3-phosphate <=> D-Ribose 5-phosphate + D-Xylulose 5-phosphate (R01641, EC 2.2.1.1). Catalysed by transketolase: BZG29_06540.
4) D-Xylulose 5-phosphate <=> D-Ribulose 5-phosphate. D-Ribulose 5-phosphate <=> D-Xylulose 5-phosphate (R01529, EC 5.1.3.1). Catalysed by ribulose-phosphate 3-epimerase: BZG29_04490.
5) D-Ribulose 5-phosphate <=> D-Ribose 5-phosphate. D-Ribose 5-phosphate <=> D-Ribulose 5-phosphate (R01056, EC 5.3.1.6). Catalysed by ribose 5-phosphate isomerase A: BZG29_22500.

[Coenzyme A biosynthesis, pantothenate => CoA (module M00120, complete in this genome)]
1) Pantothenate <=> D-4'-Phosphopantothenate. ATP + Pantothenate <=> ADP + D-4'-Phosphopantothenate (R03018, EC 2.7.1.33). Catalysed by type III pantothenate kinase: BZG29_04745.
2) D-4'-Phosphopantothenate <=> (R)-4'-Phosphopantothenoyl-L-cysteine. CTP + D-4'-Phosphopantothenate + L-Cysteine <=> CMP + Diphosphate + (R)-4'-Phosphopantothenoyl-L-cysteine (R04231, EC 6.3.2.5). Catalysed by phosphopantothenoylcysteine decarboxylase / phosphopantothenate---cysteine ligase: BZG29_23195.
3) (R)-4'-Phosphopantothenoyl-L-cysteine <=> Pantetheine 4'-phosphate. (R)-4'-Phosphopantothenoyl-L-cysteine <=> Pantetheine 4'-phosphate + CO2 (R03269, EC 4.1.1.36). Catalysed by phosphopantothenoylcysteine decarboxylase / phosphopantothenate---cysteine ligase: BZG29_23195.
4) Pantetheine 4'-phosphate <=> Dephospho-CoA. ATP + Pantetheine 4'-phosphate <=> Diphosphate + Dephospho-CoA (R03035, EC 2.7.7.3). Catalysed by pantetheine-phosphate adenylyltransferase: BZG29_01440.
5) Dephospho-CoA <=> CoA. ATP + Dephospho-CoA <=> ADP + CoA (R00130, EC 2.7.1.24). Catalysed by dephospho-CoA kinase: BZG29_05740.

[Biotin biosynthesis, pimeloyl-ACP/CoA => biotin (module M00123, complete in this genome)]
1) Pimeloyl-[acyl-carrier protein] <=> 8-Amino-7-oxononanoate. Pimeloyl-[acyl-carrier protein] + L-Alanine <=> 8-Amino-7-oxononanoate + Acyl-carrier protein + CO2 (R10124, EC 2.3.1.47). Catalysed by 8-amino-7-oxononanoate synthase: BZG29_00950, BZG29_17440.
2) New starting compound: Pimeloyl-CoA <=> 8-Amino-7-oxononanoate. Pimeloyl-CoA + L-Alanine <=> 8-Amino-7-oxononanoate + CoA + CO2 (R03210, EC 2.3.1.47). Catalysed by 8-amino-7-oxononanoate synthase: BZG29_00950, BZG29_17440.
3) 8-Amino-7-oxononanoate <=> 7,8-Diaminononanoate. S-Adenosyl-L-methionine + 8-Amino-7-oxononanoate <=> S-Adenosyl-4-methylthio-2-oxobutanoate + 7,8-Diaminononanoate (R03231, EC 2.6.1.62). Catalysed by adenosylmethionine---8-amino-7-oxononanoate aminotransferase: BZG29_00945.
4) 7,8-Diaminononanoate <=> Dethiobiotin. ATP + 7,8-Diaminononanoate + CO2 <=> ADP + Orthophosphate + Dethiobiotin (R03182, EC 6.3.3.3). Catalysed by dethiobiotin synthetase: BZG29_00955.
5) Dethiobiotin <=> Biotin. Dethiobiotin + Sulfur donor + 2 S-Adenosyl-L-methionine + 2 e- + 2 H+ <=> Biotin + 2 L-Methionine + 2 5'-Deoxyadenosine (R01078, EC 2.8.1.6). Catalysed by biotin synthase: BZG29_00960.

[Arginine succinyltransferase pathway, arginine => glutamate (module M00879, complete in this genome)]
1) L-Arginine <=> N2-Succinyl-L-arginine. Succinyl-CoA + L-Arginine <=> CoA + N2-Succinyl-L-arginine (R00832, EC 2.3.1.109). Catalysed by arginine N-succinyltransferase: BZG29_27215, BZG29_27220.
2) N2-Succinyl-L-arginine <=> N2-Succinyl-L-ornithine. N2-Succinyl-L-arginine + 2 H2O <=> N2-Succinyl-L-ornithine + CO2 + 2 Ammonia (R04189, EC 3.5.3.23). Catalysed by succinylarginine dihydrolase: BZG29_27205.
3) N2-Succinyl-L-ornithine <=> N-Succinyl-L-glutamate 5-semialdehyde. N2-Succinyl-L-ornithine + 2-Oxoglutarate <=> N-Succinyl-L-glutamate 5-semialdehyde + L-Glutamate (R04217, EC 2.6.1.81). Catalysed by succinylornithine aminotransferase: BZG29_27225.
4) N-Succinyl-L-glutamate 5-semialdehyde <=> N-Succinyl-L-glutamate. N-Succinyl-L-glutamate 5-semialdehyde + NAD+ + H2O <=> N-Succinyl-L-glutamate + NADH + H+ (R05049, EC 1.2.1.71). Catalysed by succinylglutamic semialdehyde dehydrogenase: BZG29_27210.
5) N-Succinyl-L-glutamate <=> L-Glutamate. N-Succinyl-L-glutamate + H2O <=> L-Glutamate + Succinate (R00411, EC 3.5.1.96). Catalysed by succinylglutamate desuccinylase: BZG29_27195.

[Molybdenum cofactor biosynthesis, GTP => molybdenum cofactor (module M00880, complete in this genome)]
1) GTP <=> (8S)-3',8-Cyclo-7,8-dihydroguanosine 5'-triphosphate. GTP + S-Adenosyl-L-methionine + Reduced acceptor <=> (8S)-3',8-Cyclo-7,8-dihydroguanosine 5'-triphosphate + 5'-Deoxyadenosine + L-Methionine + Acceptor (R09394, EC 4.1.99.22). Catalysed by GTP 3',8-cyclase: BZG29_09210, BZG29_13920, BZG29_23070.
2) (8S)-3',8-Cyclo-7,8-dihydroguanosine 5'-triphosphate <=> Precursor Z. (8S)-3',8-Cyclo-7,8-dihydroguanosine 5'-triphosphate + H2O <=> Precursor Z + Diphosphate (R11372, EC 4.6.1.17). Catalysed by cyclic pyranopterin monophosphate synthase: BZG29_26265.
3) Precursor Z <=> Molybdopterin. Precursor Z + 2 Thiocarboxy-[sulfur-carrier protein] <=> Molybdopterin + 2 Sulfur-carrier protein (R09395, EC 2.8.1.12). Catalysed by molybdopterin synthase catalytic subunit: BZG29_10710.
4) Molybdopterin <=> Adenylated molybdopterin. ATP + Molybdopterin <=> Diphosphate + Adenylated molybdopterin (R09726, EC 2.7.7.75). Catalysed by molybdopterin adenylyltransferase: BZG29_25755.
5) Adenylated molybdopterin <=> Molybdoenzyme molybdenum cofactor. Adenylated molybdopterin + Molybdate <=> Molybdoenzyme molybdenum cofactor + AMP + H2O (R09735, EC 2.10.1.1). Catalysed by molybdopterin molybdotransferase: BZG29_14310, BZG29_23075.

[Methionine degradation (module M00035, complete in this genome)]
1) L-Methionine <=> S-Adenosyl-L-methionine. Orthophosphate + Diphosphate + S-Adenosyl-L-methionine <=> ATP + L-Methionine + H2O (R00177, EC 2.5.1.6). Catalysed by S-adenosylmethionine synthetase: BZG29_02775.
2) S-Adenosyl-L-methionine <=> S-Adenosyl-L-homocysteine. S-Adenosyl-L-methionine + DNA cytosine <=> S-Adenosyl-L-homocysteine + 5-Methylcytosine in DNA (R04858, EC 2.1.1.37). Catalysed by DNA (cytosine-5)-methyltransferase 1: BZG29_02175, BZG29_02180.
3) S-Adenosyl-L-homocysteine <=> L-Homocysteine. S-Adenosyl-L-homocysteine + H2O <=> Adenosine + L-Homocysteine (R00192, EC 3.13.2.1). Catalysed by adenosylhomocysteinase: BZG29_02780.
4) L-Serine + L-Homocysteine <=> L-Cystathionine. L-Serine + L-Homocysteine <=> L-Cystathionine + H2O (R01290, EC 4.2.1.22). Catalysed by cystathionine beta-synthase: BZG29_18310.

[Adenine ribonucleotide biosynthesis, IMP => ADP,ATP (module M00049, complete in this genome)]
1) IMP <=> N6-(1,2-Dicarboxyethyl)-AMP. GTP + IMP + L-Aspartate <=> GDP + Orthophosphate + N6-(1,2-Dicarboxyethyl)-AMP (R01135, EC 6.3.4.4). Catalysed by adenylosuccinate synthase: BZG29_21205.
2) N6-(1,2-Dicarboxyethyl)-AMP <=> AMP. N6-(1,2-Dicarboxyethyl)-AMP <=> Fumarate + AMP (R01083, EC 4.3.2.2). Catalysed by adenylosuccinate lyase: BZG29_27105.
3) AMP <=> ADP. ATP + AMP <=> 2 ADP (R00127, EC 2.7.4.3). Catalysed by adenylate kinase: BZG29_07980.
4) ADP <=> ATP. ATP + NDP <=> ADP + Nucleoside triphosphate (R00331, EC 2.7.4.6). Catalysed by nucleoside-diphosphate kinase: BZG29_21280.

[CMP-KDO biosynthesis, ribulose-5P => CMP-KDO (module M00063, complete in this genome)]
1) D-Ribulose 5-phosphate <=> D-Arabinose 5-phosphate. D-Arabinose 5-phosphate <=> D-Ribulose 5-phosphate (R01530, EC 5.3.1.13). Catalysed by arabinose-5-phosphate isomerase: BZG29_03610.
2) D-Arabinose 5-phosphate <=> 3-Deoxy-D-manno-octulosonate 8-phosphate. 3-Deoxy-D-manno-octulosonate 8-phosphate + Orthophosphate <=> Phosphoenolpyruvate + D-Arabinose 5-phosphate + H2O (R03254, EC 2.5.1.55). Catalysed by 2-dehydro-3-deoxyphosphooctonate aldolase (KDO 8-P synthase): BZG29_22485.
3) 3-Deoxy-D-manno-octulosonate 8-phosphate <=> 3-Deoxy-D-manno-octulosonate. 3-Deoxy-D-manno-octulosonate 8-phosphate + H2O <=> 3-Deoxy-D-manno-octulosonate + Orthophosphate (R03350, EC 3.1.3.45). Catalysed by 3-deoxy-D-manno-octulosonate 8-phosphate phosphatase (KDO 8-P phosphatase): BZG29_03615.
4) 3-Deoxy-D-manno-octulosonate <=> CMP-3-deoxy-D-manno-octulosonate. CTP + 3-Deoxy-D-manno-octulosonate <=> Diphosphate + CMP-3-deoxy-D-manno-octulosonate (R03351, EC 2.7.7.38). Catalysed by 3-deoxy-manno-octulosonate cytidylyltransferase (CMP-KDO synthetase): BZG29_07975.

[Assimilatory sulfate reduction, sulfate => H2S (module M00176, complete in this genome)]
1) Sulfate <=> Adenylyl sulfate. ATP + Sulfate <=> Diphosphate + Adenylyl sulfate (R00529, EC 2.7.7.4). Catalysed by sulfate adenylyltransferase subunit 1: BZG29_08445; sulfate adenylyltransferase subunit 2: BZG29_08450.
2) Adenylyl sulfate <=> 3'-Phosphoadenylyl sulfate. ATP + Adenylyl sulfate <=> ADP + 3'-Phosphoadenylyl sulfate (R00509, EC 2.7.1.25). Catalysed by adenylylsulfate kinase: BZG29_19420.
3) 3'-Phosphoadenylyl sulfate <=> Sulfite. Thioredoxin + 3'-Phosphoadenylyl sulfate <=> Thioredoxin disulfide + Sulfite + Adenosine 3',5'-bisphosphate (R02021, EC 1.8.4.8). Catalysed by phosphoadenosine phosphosulfate reductase: BZG29_08455.
4) Sulfite <=> Hydrogen sulfide. Hydrogen sulfide + 3 NADP+ + 3 H2O <=> Sulfite + 3 NADPH + 3 H+ (R00858, EC 1.8.1.2). Catalysed by sulfite reductase (NADPH) flavoprotein alpha-component: BZG29_12200, BZG29_22025; sulfite reductase (NADPH) hemoprotein beta-component: BZG29_08465.

[Glycine cleavage system (module M00621, complete in this genome)]
1) Glycine + Lipoylprotein <=> [Protein]-S8-aminomethyldihydrolipoyllysine + CO2 (R03425, EC 1.4.4.2). Catalysed by glycine cleavage system P protein (glycine dehydrogenase): BZG29_13080.
2) [Protein]-S8-aminomethyldihydrolipoyllysine + Tetrahydrofolate <=> Dihydrolipoylprotein + 5,10-Methylenetetrahydrofolate + Ammonia (R04125, EC 2.1.2.10). Catalysed by glycine cleavage system T protein (aminomethyltransferase): BZG29_13090.
3) Dihydrolipoylprotein <=> Lipoylprotein. Dihydrolipoylprotein + NAD+ <=> Lipoylprotein + NADH + H+ (R03815, EC 1.8.1.4). Catalysed by dihydrolipoyl dehydrogenase: BZG29_00465, BZG29_21365, BZG29_23560.
4) From the substrate of step 2: Glycine + Tetrahydrofolate <=> Ammonia + 5,10-Methylenetetrahydrofolate. Glycine + Tetrahydrofolate + NAD+ <=> 5,10-Methylenetetrahydrofolate + Ammonia + CO2 + NADH + H+ (R01221, EC 1.4.1.27). Catalysed by glycine cleavage system P protein (glycine dehydrogenase): BZG29_13080; dihydrolipoyl dehydrogenase: BZG29_00465, BZG29_21365, BZG29_23560; glycine cleavage system T protein (aminomethyltransferase): BZG29_13090; glycine cleavage system H protein: BZG29_13085.

[Leucine biosynthesis, 2-oxoisovalerate => 2-oxoisocaproate (module M00432, complete in this genome)]
1) 3-Methyl-2-oxobutanoic acid + Acetyl-CoA <=> alpha-Isopropylmalate. alpha-Isopropylmalate + CoA <=> Acetyl-CoA + 3-Methyl-2-oxobutanoic acid + H2O (R01213, EC 2.3.3.13). Catalysed by 2-isopropylmalate synthase: BZG29_12000, BZG29_20780.
2) alpha-Isopropylmalate => (2R,3S)-3-Isopropylmalate. alpha-Isopropylmalate <=> 2-Isopropylmaleate + H2O (R03968, EC 4.2.1.33). Catalysed by 3-isopropylmalate/(R)-2-methylmalate dehydratase large subunit: BZG29_21975; 3-isopropylmalate/(R)-2-methylmalate dehydratase small subunit: BZG29_21965. Then: (2R,3S)-3-Isopropylmalate <=> 2-Isopropylmaleate + H2O (R04001, EC 4.2.1.33). Catalysed by 3-isopropylmalate/(R)-2-methylmalate dehydratase large subunit: BZG29_21975; 3-isopropylmalate/(R)-2-methylmalate dehydratase small subunit: BZG29_21965.
3) (2R,3S)-3-Isopropylmalate <=> 4-Methyl-2-oxopentanoate. (2R,3S)-3-Isopropylmalate + NAD+ <=> (2S)-2-Isopropyl-3-oxosuccinate + NADH + H+ (R04426, EC 1.1.1.85). Catalysed by 3-isopropylmalate dehydrogenase: BZG29_21960. Then: 4-Methyl-2-oxopentanoate + CO2 <=> (2S)-2-Isopropyl-3-oxosuccinate (R01652). Non-enzymatic.

[Fatty acid biosynthesis, initiation (module M00082, complete in this genome)]
1) Acetyl-CoA <=> Malonyl-CoA. ATP + Acetyl-CoA + HCO3- <=> ADP + Orthophosphate + Malonyl-CoA (R00742, EC 6.4.1.2). Catalysed by acetyl-CoA carboxylase, biotin carboxylase subunit: BZG29_25125; acetyl-CoA carboxylase carboxyl transferase subunit alpha: BZG29_10975; acetyl-CoA carboxylase carboxyl transferase subunit beta: BZG29_21925; acetyl-CoA carboxylase biotin carboxyl carrier protein: BZG29_25120.
2) Malonyl-CoA <=> Malonyl-[acyl-carrier protein]. Malonyl-CoA + Acyl-carrier protein <=> CoA + Malonyl-[acyl-carrier protein] (R01626, EC 2.3.1.39). Catalysed by [acyl-carrier-protein] S-malonyltransferase: BZG29_19955.
3) From the substrate of step 1: Acetyl-CoA <=> Acetyl-[acyl-carrier protein]. Reaction R01624. No gene is listed for this step.
4) Acetyl-[acyl-carrier protein] + Malonyl-[acyl-carrier protein] <=> Acetoacetyl-[acp]. Reaction R04355 (BZG29_19940), as in step 1 of module M00083.
Alternative to steps 3-4: Acetyl-CoA + Malonyl-[acyl-carrier protein] <=> Acetoacetyl-[acp]. Acetyl-CoA + Malonyl-[acyl-carrier protein] <=> Acetoacetyl-[acp] + CoA + CO2 (R10707, EC 2.3.1.180). Catalysed by 3-oxoacyl-[acyl-carrier-protein] synthase III: BZG29_19960, BZG29_24470.

[dTDP-L-Rha biosynthesis, Glc-1P => dTDP-L-Rha (module M00793, complete in this genome)]
1) D-Glucose 1-phosphate <=> dTDP-glucose. dTTP + D-Glucose 1-phosphate <=> Diphosphate + dTDP-glucose (R02328, EC 2.7.7.24). Catalysed by glucose-1-phosphate thymidylyltransferase: BZG29_26650.
2) dTDP-glucose <=> dTDP-4-oxo-6-deoxy-D-glucose. dTDP-glucose <=> dTDP-4-oxo-6-deoxy-D-glucose + H2O (R06513, EC 4.2.1.46). Catalysed by dTDP-glucose 4,6-dehydratase: BZG29_26645.
3) dTDP-4-oxo-6-deoxy-D-glucose <=> dTDP-4-dehydro-beta-L-rhamnose (R06514, EC 5.1.3.13). Catalysed by dTDP-4-dehydrorhamnose 3,5-epimerase: BZG29_03525, BZG29_24205, BZG29_26655.
4) dTDP-4-dehydro-beta-L-rhamnose <=> dTDP-L-rhamnose. dTDP-L-rhamnose + NADP+ <=> dTDP-4-dehydro-beta-L-rhamnose + NADPH + H+ (R02777, EC 1.1.1.133). Catalysed by dTDP-4-dehydrorhamnose reductase: BZG29_26660.

[Lipoic acid biosynthesis, plants and bacteria, octanoyl-ACP => dihydrolipoyl-E2/H (module M00881, complete in this genome)]
1) Octanoyl-[acp] <=> [Lipoyl-carrier protein E2]-N6-octanoyl-L-lysine. Octanoyl-[acp] + Lipoyl-carrier protein E2 <=> [Lipoyl-carrier protein E2]-N6-octanoyl-L-lysine + Acyl-carrier protein (R12427, EC 2.3.1.181). Catalysed by lipoyl(octanoyl) transferase: BZG29_01090.
2) [Lipoyl-carrier protein E2]-N6-octanoyl-L-lysine <=> Enzyme N6-(dihydrolipoyl)lysine. [Lipoyl-carrier protein E2]-N6-octanoyl-L-lysine + [Fe-S] cluster scaffold protein carrying a [4Fe-4S]2+ cluster + 2 S-Adenosyl-L-methionine + 2 Reduced [2Fe-2S] ferredoxin + 8 H+ <=> Enzyme N6-(dihydrolipoyl)lysine + [Fe-S] cluster scaffold protein + 2 Hydrogen sulfide + 4 Fe2+ + 2 L-Methionine + 2 5'-Deoxyadenosine + 2 Oxidized [2Fe-2S] ferredoxin (R12423, EC 2.8.1.8). Catalysed by lipoyl synthase: BZG29_01085.
3) From the substrate of step 1: Octanoyl-[acp] <=> [Glycine cleavage system H]-N6-octanoyl-L-lysine. Octanoyl-[acp] + Glycine cleavage system H <=> [Glycine cleavage system H]-N6-octanoyl-L-lysine + Acyl-carrier protein (R12428, EC 2.3.1.181). Catalysed by lipoyl(octanoyl) transferase: BZG29_01090.
4) [Glycine cleavage system H]-N6-octanoyl-L-lysine <=> Dihydrolipoylprotein. [Glycine cleavage system H]-N6-octanoyl-L-lysine + [Fe-S] cluster scaffold protein carrying a [4Fe-4S]2+ cluster + 2 S-Adenosyl-L-methionine + 2 Reduced [2Fe-2S] ferredoxin + 8 H+ <=> Dihydrolipoylprotein + [Fe-S] cluster scaffold protein + 2 Hydrogen sulfide + 4 Fe2+ + 2 L-Methionine + 2 5'-Deoxyadenosine + 2 Oxidized [2Fe-2S] ferredoxin (R12424, EC 2.8.1.8). Catalysed by lipoyl synthase: BZG29_01085.

[Violacein biosynthesis, tryptophan => violacein (module M00808, complete in this genome)]
1) L-Tryptophan <=> IPA imine. L-Tryptophan + Oxygen <=> IPA imine + Hydrogen peroxide (R11119, EC 1.4.3.-). Catalysed by tryptophan oxidase VioA: BZG29_16945.
2) IPA imine <=> Protodeoxyviolaceinic acid. 2 IPA imine <=> Protodeoxyviolaceinic acid (R11131). Catalysed by violacein biosynthesis protein VioB: BZG29_16950; violacein biosynthesis protein VioE: BZG29_16965.
3) Protodeoxyviolaceinic acid <=> Protoviolaceinic acid. Protodeoxyviolaceinic acid + NADPH + Oxygen + H+ <=> Protoviolaceinic acid + NADP+ + H2O (R11134, EC 1.14.13.217). Catalysed by protodeoxyviolaceinate monooxygenase: BZG29_16960.
4) Protoviolaceinic acid <=> Violaceinic acid. Protoviolaceinic acid + Oxygen + NADPH + H+ <=> Violaceinic acid + NADP+ + H2O (R11135, EC 1.14.13.224). Catalysed by violacein synthase: BZG29_16955.
5) Violaceinic acid <=> Violacein. Violaceinic acid + Oxygen <=> Violacein + CO2 + H2O (R11136). Non-enzymatic.

[Guanine ribonucleotide degradation, GMP => Urate (module M00959, complete in this genome)]
1) GMP <=> Guanosine. GMP + H2O <=> Guanosine + Orthophosphate (R01227, EC 3.1.3.5). Catalysed by 5'-nucleotidase: BZG29_06000, BZG29_17830; 5'/3'-nucleotidase: BZG29_21330.
2) Guanosine <=> Guanine. Guanosine + Orthophosphate <=> Guanine + alpha-D-Ribose 1-phosphate (R02147, EC 2.4.2.1). Catalysed by purine-nucleoside phosphorylase: BZG29_06060; purine-nucleoside/S-methyl-5'-thioadenosine phosphorylase / adenosine deaminase: BZG29_17900; purine/pyrimidine-nucleoside phosphorylase: BZG29_08550.
3) Guanine <=> Xanthine. Guanine + H2O <=> Xanthine + Ammonia (R01676, EC 3.5.4.3). Catalysed by guanine deaminase: BZG29_05985.
4) Xanthine <=> Urate. Reaction R02103 (BZG29_13660, BZG29_13655, BZG29_05970, BZG29_05975, BZG29_13650), as in step 7 of module M00958.

[UDP-MurNAc biosynthesis, anhMurNAc => UDP-MurNAc (module M00996, complete in this genome)]
1) 1,6-Anhydro-N-acetyl-beta-muramate <=> N-Acetylmuramic acid 6-phosphate. ATP + 1,6-Anhydro-N-acetyl-beta-muramate + H2O <=> ADP + N-Acetylmuramic acid 6-phosphate (R12755, EC 2.7.1.170). Catalysed by anhydro-N-acetylmuramic acid kinase: BZG29_04950.
2) N-Acetylmuramic acid 6-phosphate <=> N-Acetylmuramate. N-Acetylmuramic acid 6-phosphate + H2O <=> N-Acetylmuramate + Orthophosphate (R11785, EC 3.1.3.105). Catalysed by N-acetyl-D-muramate 6-phosphate phosphatase: BZG29_07635.
3) N-Acetylmuramate <=> N-Acetylmuramic acid alpha-1-phosphate. N-Acetylmuramate + ATP <=> N-Acetylmuramic acid alpha-1-phosphate + ADP (R11024, EC 2.7.1.221). Catalysed by N-acetylmuramate 1-kinase: BZG29_26970.
4) N-Acetylmuramic acid alpha-1-phosphate <=> UDP-N-acetylmuramate. N-Acetylmuramic acid alpha-1-phosphate + UTP <=> UDP-N-acetylmuramate + Diphosphate (R11025, EC 2.7.7.99). Catalysed by N-acetyl-alpha-D-muramate 1-phosphate uridylyltransferase: BZG29_26975.

[Serine biosynthesis, glycerate-3P => serine (module M00020, complete in this genome)]
1) 3-Phospho-D-glycerate <=> 3-Phosphonooxypyruvate. 3-Phospho-D-glycerate + NAD+ <=> 3-Phosphonooxypyruvate + NADH + H+ (R01513, EC 1.1.1.95). Catalysed by D-3-phosphoglycerate dehydrogenase / 2-oxoglutarate reductase: BZG29_00265.
2) 3-Phosphonooxypyruvate <=> O-Phospho-L-serine. O-Phospho-L-serine + 2-Oxoglutarate <=> 3-Phosphonooxypyruvate + L-Glutamate (R04173, EC 2.6.1.52). Catalysed by phosphoserine aminotransferase: BZG29_07660.
3) O-Phospho-L-serine <=> L-Serine. O-Phospho-L-serine + H2O <=> L-Serine + Orthophosphate (R00582, EC 3.1.3.3). Catalysed by phosphoserine phosphatase: BZG29_17840.

[Phenylalanine biosynthesis, chorismate => phenylpyruvate => phenylalanine (module M00024, complete in this genome)]
1) Chorismate <=> Prephenate (R01715, EC 5.4.99.5). Catalysed by chorismate mutase / prephenate dehydratase: BZG29_07665.
2) Prephenate <=> Phenylpyruvate. Prephenate <=> Phenylpyruvate + H2O + CO2 (R01373, EC 4.2.1.51). Catalysed by chorismate mutase / prephenate dehydratase: BZG29_07665.
3) Phenylpyruvate <=> L-Phenylalanine. L-Phenylalanine + 2-Oxoglutarate <=> Phenylpyruvate + L-Glutamate (R00694, EC 2.6.1.57, 2.6.1.9). Catalysed by histidinol-phosphate aminotransferase: BZG29_00560, BZG29_07670, BZG29_10030; aromatic-amino-acid transaminase: BZG29_21150.

[Proline biosynthesis, glutamate => proline (module M00015, complete in this genome)]
1) L-Glutamate <=> L-Glutamyl 5-phosphate. ATP + L-Glutamate <=> ADP + L-Glutamyl 5-phosphate (R00239, EC 2.7.2.11). Catalysed by glutamate 5-kinase: BZG29_06330.
2) L-Glutamyl 5-phosphate <=> L-Glutamate 5-semialdehyde. L-Glutamate 5-semialdehyde + Orthophosphate + NADP+ <=> L-Glutamyl 5-phosphate + NADPH + H+ (R03313, EC 1.2.1.41). Catalysed by glutamate-5-semialdehyde dehydrogenase: BZG29_26790.
3) L-Glutamate 5-semialdehyde <=> (S)-1-Pyrroline-5-carboxylate. L-Glutamate 5-semialdehyde <=> (S)-1-Pyrroline-5-carboxylate + H2O (R03314). Non-enzymatic.
4) (S)-1-Pyrroline-5-carboxylate <=> L-Proline. L-Proline + NADP+ <=> (S)-1-Pyrroline-5-carboxylate + NADPH + H+ (R01251, EC 1.5.1.2). Catalysed by pyrroline-5-carboxylate reductase: BZG29_05265.

[UDP-Glc biosynthesis, Glc => UDP-Glc (module M00549, complete in this genome)]
1) alpha-D-Glucose <=> alpha-D-Glucose 6-phosphate. Reaction R01786 (BZG29_06630, BZG29_12375), as in step 1 of module M00001.
2) alpha-D-Glucose 6-phosphate <=> D-Glucose 1-phosphate. D-Glucose 1-phosphate <=> alpha-D-Glucose 6-phosphate (R00959, EC 5.4.2.2). Catalysed by phosphoglucomutase: BZG29_23690; phosphomannomutase / phosphoglucomutase: BZG29_24940.
3) D-Glucose 1-phosphate <=> UDP-glucose. UTP + D-Glucose 1-phosphate <=> Diphosphate + UDP-glucose (R00289, EC 2.7.7.9). Catalysed by UTP--glucose-1-phosphate uridylyltransferase: BZG29_13120.

[Assimilatory nitrate reduction, nitrate => ammonia (module M00531, complete in this genome)]
1) Nitrate <=> Nitrite. Nitrite + Acceptor + H2O <=> Nitrate + Reduced acceptor (R00798, EC 1.7.99.-). Catalysed by nitrate reductase / nitrite oxidoreductase, alpha subunit: BZG29_13895; nitrate reductase / nitrite oxidoreductase, beta subunit: BZG29_13900; assimilatory nitrate reductase catalytic subunit: BZG29_19425; nitrate reductase gamma subunit: BZG29_13910.
2) Nitrite <=> Ammonia. Ammonia + 3 NAD+ + 2 H2O <=> Nitrite + 3 NADH + 3 H+ (R00787, EC 1.7.1.15, 1.7.1.4). Catalysed by nitrite reductase (NADH) large subunit: BZG29_19440; nitrite reductase (NADH) small subunit: BZG29_19435; nitrite reductase [NAD(P)H] small subunit: BZG29_24405; nitrite reductase [NAD(P)H] large subunit: BZG29_19430. Alternatively: Ammonia + 3 NADP+ + 2 H2O <=> Nitrite + 3 NADPH + 3 H+ (R00789, EC 1.7.1.4). Catalysed by nitrite reductase [NAD(P)H] small subunit: BZG29_24405; nitrite reductase [NAD(P)H] large subunit: BZG29_19430.

[Phosphatidylethanolamine (PE) biosynthesis, PA => PS => PE (module M00093, complete in this genome)]
1) Phosphatidate <=> CDP-diacylglycerol. CTP + Phosphatidate <=> Diphosphate + CDP-diacylglycerol (R01799, EC 2.7.7.41). Catalysed by phosphatidate cytidylyltransferase: BZG29_13175.
2) CDP-diacylglycerol <=> Phosphatidylserine. CDP-diacylglycerol + L-Serine <=> CMP + Phosphatidylserine (R01800, EC 2.7.8.8). Catalysed by CDP-diacylglycerol---serine O-phosphatidyltransferase: BZG29_20785, BZG29_27580.
3) Phosphatidylserine <=> Phosphatidylethanolamine. Phosphatidylserine <=> Phosphatidylethanolamine + CO2 (R02055, EC 4.1.1.65). Catalysed by phosphatidylserine decarboxylase: BZG29_12950.

[Arginine biosynthesis, ornithine => arginine (module M00844, complete in this genome)]
1) Carbamoyl phosphate + L-Ornithine <=> L-Citrulline. Carbamoyl phosphate + L-Ornithine <=> Orthophosphate + L-Citrulline (R01398, EC 2.1.3.3). Catalysed by ornithine carbamoyltransferase: BZG29_08595.
2) L-Citrulline + L-Aspartate <=> N-(L-Arginino)succinate. ATP + L-Citrulline + L-Aspartate <=> AMP + Diphosphate + N-(L-Arginino)succinate (R01954, EC 6.3.4.5). Catalysed by argininosuccinate synthase: BZG29_08590.
3) N-(L-Arginino)succinate <=> L-Arginine + Fumarate. N-(L-Arginino)succinate <=> Fumarate + L-Arginine (R01086, EC 4.3.2.1). Catalysed by argininosuccinate lyase: BZG29_25555.

[UDP-QuiNAc biosynthesis, UDP-GlcNAc => UDP-QuiNAc (module M01009, complete in this genome)]
1) UDP-N-acetyl-alpha-D-glucosamine <=> UDP-2-acetamido-4-dehydro-2,6-dideoxyglucose. UDP-N-acetyl-alpha-D-glucosamine <=> UDP-2-acetamido-4-dehydro-2,6-dideoxyglucose + H2O (R10266, EC 4.2.1.135). Catalysed by UDP-N-acetylglucosamine 4,6-dehydratase: BZG29_24260.
2) UDP-2-acetamido-4-dehydro-2,6-dideoxyglucose <=> UDP-2-acetamido-2,6-dideoxy-alpha-D-glucose. UDP-2-acetamido-4-dehydro-2,6-dideoxyglucose + NADPH + H+ <=> UDP-2-acetamido-2,6-dideoxy-alpha-D-glucose + NADP+ (R12556, EC 1.1.1.426). Catalysed by UDP-N-acetyl-alpha-D-quinovosamine dehydrogenase: BZG29_24250. Alternatively: UDP-2-acetamido-4-dehydro-2,6-dideoxyglucose + NADH + H+ <=> UDP-2-acetamido-2,6-dideoxy-alpha-D-glucose + NAD+ (R12760, EC 1.1.1.426). Catalysed by UDP-N-acetyl-alpha-D-quinovosamine dehydrogenase: BZG29_24250.

[GDP-Man biosynthesis, Fru-6P => GDP-Man (module M01000, complete in this genome)]
1) D-Fructose 6-phosphate <=> D-Mannose 6-phosphate. D-Mannose 6-phosphate <=> D-Fructose 6-phosphate (R00772, EC 5.3.1.8). Catalysed by mannose-1-phosphate guanylyltransferase / mannose-6-phosphate isomerase: BZG29_08200, BZG29_26635.
2) D-Mannose 6-phosphate <=> D-Mannose 1-phosphate (R01818, EC 5.4.2.8). Catalysed by phosphomannomutase / phosphoglucomutase: BZG29_24940.
3) D-Mannose 1-phosphate <=> GDP-mannose. GTP + D-Mannose 1-phosphate <=> Diphosphate + GDP-mannose (R00885, EC 2.7.7.13). Catalysed by mannose-1-phosphate guanylyltransferase: BZG29_08195; mannose-1-phosphate guanylyltransferase / mannose-6-phosphate isomerase: BZG29_08200, BZG29_26635.

[Cysteine biosynthesis, serine => cysteine (module M00021, complete in this genome)]
1) L-Serine <=> O-Acetyl-L-serine. L-Serine + Acetyl-CoA <=> O-Acetyl-L-serine + CoA (R00586, EC 2.3.1.30). Catalysed by serine O-acetyltransferase: BZG29_03935, BZG29_10885, BZG29_11565.
2) O-Acetyl-L-serine + Hydrogen sulfide <=> L-Cysteine. O-Acetyl-L-serine + Hydrogen sulfide <=> L-Cysteine + Acetate (R00897, EC 2.5.1.47). Catalysed by cysteine synthase: BZG29_26145.

[Glutathione biosynthesis, glutamate => glutathione (module M00118, complete in this genome)]
1) L-Glutamate <=> gamma-L-Glutamyl-L-cysteine. ATP + L-Glutamate + L-Cysteine <=> ADP + Orthophosphate + gamma-L-Glutamyl-L-cysteine (R00894, EC 6.3.2.2). Catalysed by glutamate---cysteine ligase: BZG29_01975, BZG29_04585; glutamate---cysteine ligase / carboxylate-amine ligase: BZG29_25330.
2) gamma-L-Glutamyl-L-cysteine <=> Glutathione. ATP + gamma-L-Glutamyl-L-cysteine + Glycine <=> ADP + Orthophosphate + Glutathione (R00497, EC 6.3.2.3). Catalysed by glutathione synthase: BZG29_04590.

[Phosphate acetyltransferase-acetate kinase pathway, acetyl-CoA => acetate (module M00579, complete in this genome)]
1) Acetyl-CoA <=> Acetyl phosphate. Acetyl-CoA + Orthophosphate <=> CoA + Acetyl phosphate (R00230, EC 2.3.1.8). Catalysed by phosphate acetyltransferase: BZG29_10070.
2) Acetyl phosphate <=> Acetate. ATP + Acetate <=> ADP + Acetyl phosphate (R00315, EC 2.7.2.1). Catalysed by acetate kinase: BZG29_25445.

[Proline degradation, proline => glutamate (module M00970, complete in this genome)]
1) L-Proline <=> (S)-1-Pyrroline-5-carboxylate. L-Proline + Quinone <=> (S)-1-Pyrroline-5-carboxylate + Hydroquinone (R01253, EC 1.5.5.2). Catalysed by RHH-type transcriptional regulator, proline utilization regulon repressor / proline dehydrogenase / delta 1-pyrroline-5-carboxylate dehydrogenase: putA (BZG29_01475).
2) (S)-1-Pyrroline-5-carboxylate <=> L-Glutamate 5-semialdehyde. L-Glutamate 5-semialdehyde <=> (S)-1-Pyrroline-5-carboxylate + H2O (R03314). Non-enzymatic.
3) L-Glutamate 5-semialdehyde <=> L-Glutamate. L-Glutamate 5-semialdehyde + NADP+ + H2O <=> L-Glutamate + NADPH + H+ (R13148, EC 1.2.1.88). Catalysed by RHH-type transcriptional regulator, proline utilization regulon repressor / proline dehydrogenase / delta 1-pyrroline-5-carboxylate dehydrogenase: putA.

[beta-Oxidation (module M00087, partly present)]
1) Palmitoyl-CoA <=> trans-Hexadec-2-enoyl-CoA. Palmitoyl-CoA + FAD <=> trans-Hexadec-2-enoyl-CoA + FADH2 (R01279, EC 1.3.8.7). Catalysed by acyl-CoA dehydrogenase: BZG29_08060.
2) trans-Hexadec-2-enoyl-CoA <=> (S)-3-Hydroxyhexadecanoyl-CoA. Reaction R04738. No gene is listed for this step.
3) (S)-3-Hydroxyhexadecanoyl-CoA <=> 3-Oxopalmitoyl-CoA. (S)-3-Hydroxyhexadecanoyl-CoA + NAD+ <=> 3-Oxopalmitoyl-CoA + NADH + H+ (R04737, EC 1.1.1.35). Catalysed by 3-hydroxyacyl-CoA dehydrogenase: BZG29_03780, BZG29_15940.
4) 3-Oxopalmitoyl-CoA <=> Tetradecanoyl-CoA + Acetyl-CoA. Tetradecanoyl-CoA + Acetyl-CoA <=> CoA + 3-Oxopalmitoyl-CoA (R03991, EC 2.3.1.16). Catalysed by acetyl-CoA acyltransferase: BZG29_03790.
5) Tetradecanoyl-CoA <=> trans-Tetradec-2-enoyl-CoA. Tetradecanoyl-CoA + FAD <=> trans-Tetradec-2-enoyl-CoA + FADH2 (R03990, EC 1.3.8.7). Catalysed by acyl-CoA dehydrogenase: BZG29_08060.
6) trans-Tetradec-2-enoyl-CoA <=> (S)-3-Hydroxytetradecanoyl-CoA. Reaction R04740. No gene is listed for this step.
7) (S)-3-Hydroxytetradecanoyl-CoA <=> 3-Oxotetradecanoyl-CoA. (S)-3-Hydroxytetradecanoyl-CoA + NAD+ <=> 3-Oxotetradecanoyl-CoA + NADH (R04739, EC 1.1.1.35). Catalysed by 3-hydroxyacyl-CoA dehydrogenase: BZG29_03780, BZG29_15940.
8) 3-Oxotetradecanoyl-CoA <=> Lauroyl-CoA + Acetyl-CoA. Lauroyl-CoA + Acetyl-CoA <=> CoA + 3-Oxotetradecanoyl-CoA (R03858, EC 2.3.1.16). Catalysed by acetyl-CoA acyltransferase: BZG29_03790.
9) Lauroyl-CoA <=> 2-trans-Dodecenoyl-CoA. Lauroyl-CoA + FAD <=> 2-trans-Dodecenoyl-CoA + FADH2 (R03857, EC 1.3.8.7). Catalysed by acyl-CoA dehydrogenase: BZG29_08060.
